AGORA2 Helicobacter pylori UM299: Aminosugar metabolism
Organism: Helicobacter pylori UM299
10 reactions and 11 genes.
Reactions are grouped by the subsystem they have in other AGORA2 strains.

1. Phosphoacetylglucosamine Mutase, EC 5.4.2.3
   N-acetyl-D-glucosamine 6-phosphate(2-) ⇌ N-Acetyl-D-glucosamine 1-phosphate  (cytoplasm)
   Genes: K749_RS04875 or WP_015645926.1
   MetaNetX MNXR95250

2. UDP-N-Acetylglucosamine Diphosphorylase, EC 2.7.7.23
   N-Acetyl-D-glucosamine 1-phosphate + H+ + UTP → Diphosphate + UDP-N-acetyl-alpha-D-glucosamine(2-)  (cytoplasm)
   Genes: 1321938.4.434_5_4.peg
   MetaNetX MNXR105033

3. UDP-N-Acetylglucosamine 4-Epimerase, EC 5.1.3.7
   UDP-N-acetyl-alpha-D-glucosamine(2-) ⇌ UDP-N-acetyl-D-galactosamine(2-)  (cytoplasm)
   Genes: K749_RS05315
   MetaNetX MNXR55978

4. UDP-N-acetylglucosamine acyltransferase, EC 2.3.1.129
   (R)-3-Hydroxytetradecanoyl-[acyl-carrier protein] + UDP-N-acetyl-alpha-D-glucosamine(2-) ⇌ acyl carrier protein + UDP-3-O-(3-hydroxytetradecanoyl)-N-acetylglucosamine  (cytoplasm)
   Genes: WP_015645614.1 or K749_RS02725
   MetaNetX MNXR38095

5. UDP-N-acetylglucosamine 1-carboxyvinyltransferase (EC 2.5.1.7)
   Phosphoenolpyruvate + UDP-N-acetyl-alpha-D-glucosamine(2-) ⇌ phosphate + UDP-N-acetyl-3-O-(1-carboxyvinyl)-D-glucosamine  (cytoplasm)
   Genes: WP_015645054.1 or K749_RS07005
   MetaNetX MNXR55980

6. N-Acetylneuraminate 9-Phosphate Pyruvate-Lyase (Pyruvate-Phosphorylating), EC 2.5.1.57
   N-acetyl-D-mannosamine 6-phosphate(2-) + H2O + Phosphoenolpyruvate → N-Acetylneuraminate 9-phosphate + phosphate  (cytoplasm)
   Genes: WP_015645468.1
   MetaNetX MNXR95288

7. N-acetylneuraminate synthase, EC 2.5.1.56, 4.1.3.19
   N-acetyl-D-mannosamine + H2O + Phosphoenolpyruvate → N-acetylneuraminate + phosphate  (cytoplasm)
   Genes: WP_015645468.1
   MetaNetX MNXR26433

8. CMP Sialic Acid Synthase, EC 2.7.7.43
   N-acetylneuraminate + CTP → CMP-N-acetyl-beta-neuraminate(2-) + Diphosphate  (cytoplasm)
   Genes: K749_RS01165
   MetaNetX MNXR68555

9. UDPglucosamine 4-epimerase
   UDP-glucosamine ⇌ UDP-galactosamine  (cytoplasm)
   Genes: K749_RS05315

10. Glutamine-Fructose-6-Phosphate Transaminase, EC 2.6.1.16
   D-Fructose 6-phosphate + L-glutamine → D-Glucosamine 6-phosphate + L-glutamate  (cytoplasm)
   Genes: 1321938.4.1276.peg
   MetaNetX MNXR100107